Pathway: Base excision repair - Enterobacter sp. N18-03635
KEGG pathway enb03410
Organism: Enterobacter sp. N18-03635 (Prokaryotes > Bacteria > Enterobacteria > Enterobacter)
The steps and any description are KEGG's general ones. This genome's genes are matched to them by orthology.
Class: Genetic Information Processing > Replication and repair

[Genes]
  ELK40_09985: endonuclease III [K10773; EC 3.2.2.-, 4.2.99.18]
  ELK40_17150: uracil-DNA glycosylase [K03648; EC 3.2.2.27]
  ELK40_19075: adenine DNA glycosylase [K03575; EC 3.2.2.31]
  ELK40_01290: bifunctional DNA-formamidopyrimidine glycosylase/DNA-(apurinic or apyrimidinic site) lyase [K10563; EC 3.2.2.23, 4.2.99.18]
  ELK40_06910: endonuclease VIII [K05522; EC 3.2.2.-, 4.2.99.18]
  ELK40_15040: DNA-3-methyladenine glycosylase 2 [K01247; EC 3.2.2.21]
  ELK40_01685: DNA-3-methyladenine glycosylase I [K01246; EC 3.2.2.20]
  ELK40_19560: G/U mismatch-specific DNA glycosylase [K03649; EC 3.2.2.28]
  ELK40_09360: exodeoxyribonuclease III [K01142; EC 3.1.11.2]
  ELK40_15385: deoxyribonuclease IV [K01151; EC 3.1.21.2]
  polA (ELK40_22375): DNA polymerase I [K02335; EC 2.7.7.7]
  recJ (ELK40_18800): single-stranded-DNA-specific exonuclease RecJ [K07462; EC 3.1.-.-]
  ligA (ELK40_16435): NAD-dependent DNA ligase LigA [K01972; EC 6.5.1.2]
  ligB (ELK40_01150): NAD-dependent DNA ligase LigB [K01972; EC 6.5.1.2]
